Tyrosine Biosynthesis (PW327627)

Organism: Stenotrophomonas maltophilia D457
Category: Metabolic
Propagated by homology from PW000806

Description
Tyrosine is one of the amino acid used in protein synthesis. The tyrosine biosynthesis pathways is connected with the chorismate biosynthesis pathway. Chorismate biosynthesis produce the chorismate, which can further be converted to prephenate by T-protein. Combined with cofactor, NAD, prephenate has been further converted to 4-Hydroxyphenylpyruvic acid by T-protein with generated NADH and carbon dioxide. Tyrosine aminotransferase catalyzes 4-Hydroxyphenylpyruvic acid to tyrosine, and also converts glutamic acid to oxoglutaric acid. Tyrosine will be further catalyzed into various molecules such as 2-iminoacetate, p-Cresol, 5'Deoxyadenosine and L-Methionine; or it will be exported from cell via the lysine exporter.